AGORA2 Salmonella enterica subsp enterica serovar Agona str 48 E 08: Taurine and hypotaurine metabolism
Organism: Salmonella enterica subsp enterica serovar Agona str 48 E 08
3 reactions and 7 genes.

- L-cysteate(1-) + H+ => CO2 + Taurine in the cytosol. 3-Sulfoalanine Carboxy-Lyase (EC 4.1.1.15, 4.1.1.29), encoded by WP_000978690.1 or WP_001278580.1. Rhea 25224; KEGG R01682; MetaNetX MNXR101032.
- L-arginine + Taurine <=> Ornithine + Taurocyamine in the cytosol. L-arginine:taurine amidinotransferase, encoded by WP_000130175.1 or SA48_RS24550 or SA48_RS19695 or SA48_RS18660.
- H2O + Hypotaurine + NAD+ <=> H+ + NADH + Taurine in the cytosol. Hypotaurine:NAD+ Oxidoreductase, encoded by WP_000160777.1. MetaNetX MNXR105333.